melibiose degradation in an organism or community that the file does not name
Subsystem of Generated from BioCyc Pathway/Genome Database (bernardnguyen/RetSynth), a genome-scale metabolic model of an organism or community that the file does not name. It holds 9 reactions and 3 genes.

- melibiose + H2O -> alpha-D-galactose + alpha-D-glucopyranose in the CCO-CYTOSOL. ALPHAGALACTOSID-RXN-MELIBIOSE/WATER//ALPHA-D-GALACTOSE/ALPHA-GLUCOSE.49. (EC 3.2.1.22), encoded by (b4119) or (G-17986) or (G-210).
- melibiose + H2O -> alpha-D-galactose + beta-D-glucopyranose in the CCO-CYTOSOL. ALPHAGALACTOSID-RXN-MELIBIOSE/WATER//ALPHA-D-GALACTOSE/GLC.39. (EC 3.2.1.22), encoded by (b4119) or (G-17986) or (G-210).
- melibiose + H2O -> alpha-D-galactose + D-glucopyranose in the CCO-CYTOSOL. ALPHAGALACTOSID-RXN-MELIBIOSE/WATER//ALPHA-D-GALACTOSE/Glucopyranose.49. (EC 3.2.1.22), encoded by (b4119) or (G-17986) or (G-210).
- melibiose + H2O -> beta-D-galactose + alpha-D-glucopyranose in the CCO-CYTOSOL. ALPHAGALACTOSID-RXN-MELIBIOSE/WATER//GALACTOSE/ALPHA-GLUCOSE.41. (EC 3.2.1.22), encoded by (b4119) or (G-17986) or (G-210).
- melibiose + H2O -> beta-D-galactose + beta-D-glucopyranose in the CCO-CYTOSOL. ALPHAGALACTOSID-RXN-MELIBIOSE/WATER//GALACTOSE/GLC.31. (EC 3.2.1.22), encoded by (b4119) or (G-17986) or (G-210).
- melibiose + H2O -> beta-D-galactose + D-glucopyranose in the CCO-CYTOSOL. ALPHAGALACTOSID-RXN-MELIBIOSE/WATER//GALACTOSE/Glucopyranose.41. (EC 3.2.1.22), encoded by (b4119) or (G-17986) or (G-210).
- melibiose + H2O -> Galactose + alpha-D-glucopyranose in the CCO-CYTOSOL. ALPHAGALACTOSID-RXN-MELIBIOSE/WATER//D-galactopyranose/ALPHA-GLUCOSE.49. (EC 3.2.1.22), encoded by (b4119) or (G-17986) or (G-210).
- melibiose + H2O -> Galactose + beta-D-glucopyranose in the CCO-CYTOSOL. ALPHAGALACTOSID-RXN-MELIBIOSE/WATER//D-galactopyranose/GLC.39. (EC 3.2.1.22), encoded by (b4119) or (G-17986) or (G-210).
- melibiose + H2O -> Galactose + D-glucopyranose in the CCO-CYTOSOL. alpha-D-Glucoside glucohydrolase (EC 3.2.1.22), encoded by (b4119) or (G-17986) or (G-210).

Genes: b4119, G-17986, G-210